Tryptophan metabolism in Pseudomonas aeruginosa PAO1
Subsystem of Pseudomonas_aeruginosa_PAO1_SEED_model (liaochen1988/Source_code_for_Pseudomonas_Metabolomics_Paper), a genome-scale metabolic model of Pseudomonas aeruginosa PAO1. It holds 10 reactions and 9 genes.
The model file names no subsystems; reactions are grouped by the subsystem or pathway that their identifiers have in BiGG, VMH, KEGG or MetaCyc, so a group may be only a fragment of its pathway.

1. 5-Hydroxykynurenamine decarboxy-lyase, EC 4.1.1.28
   CO2 + 5-Hydroxykynurenamine <-> H+ + 5-Hydroxykynurenine  (cytosol_0)
   Genes: fig|287.6655.peg.3898

2. 3-Hydroxy-L-kynurenine hydrolase, EC 3.7.1.3
   H2O + 3-Hydroxy-L-kynurenine -> L-Alanine + H+ + 3-Hydroxyanthranilate  (cytosol_0)
   Genes: fig|287.6655.peg.2201

3. L-Tryptophan decarboxy-lyase, EC 4.1.1.105, 4.1.1.28
   L-Tryptophan + H+ -> CO2 + Tryptamine  (cytosol_0)
   Genes: fig|287.6655.peg.3898

4. rxn03366, EC 1.2.1.-
   H2O + NADP + 5-(2'-Formylethyl)-4,6-dihydroxypicolinate <-> NADPH + 2 H+ + 5-(2'-Carboxyethyl)-4,6-dihydroxypicolinate  (cytosol_0)
   Genes: fig|287.6655.peg.3303

5. rxn03365, EC 1.2.1.-
   H2O + NAD + 5-(2'-Formylethyl)-4,6-dihydroxypicolinate <-> NADH + 2 H+ + 5-(2'-Carboxyethyl)-4,6-dihydroxypicolinate  (cytosol_0)
   Genes: fig|287.6655.peg.3303

6. 2 oxoadipate dehydrogenase complex, EC 1.2.4.2, 1.8.1.4, 2.3.1.61
   NAD + CoA + H+ + 2-Oxoadipate <-> NADH + CO2 + Glutaryl-CoA  (cytosol_0)
   Genes: fig|287.6655.peg.5576

7. 5-Hydroxy-L-tryptophan decarboxy-lyase, EC 4.1.1.28
   H+ + 5-Hydroxy-L-tryptophan <-> CO2 + Serotonin  (cytosol_0)
   Genes: fig|287.6655.peg.3898

8. Indole-3-acetamide amidohydrolase, EC 3.5.1.4
   H2O + Indole-3-acetamide -> NH3 + Indoleacetate  (cytosol_0)
   Genes: fig|287.6655.peg.3565 or fig|287.6655.peg.3809 or fig|287.6655.peg.4014

9. L-tryptophan:oxygen 2,3-oxidoreductase (decyclizing), EC 1.13.11.11, 1.13.11.52
   O2 + L-Tryptophan -> N-Formylkynurenine  (cytosol_0)
   Genes: fig|287.6655.peg.2727 or fig|287.6655.peg.2727

10. N-Formyl-L-kynurenine amidohydrolase, EC 3.5.1.9
   H2O + N-Formylkynurenine <-> Formate + H+ + L-Kynurenine  (cytosol_0)
   Genes: fig|287.6655.peg.2202

Genes: fig|287.6655.peg.3898, fig|287.6655.peg.2201, fig|287.6655.peg.3303, fig|287.6655.peg.5576, fig|287.6655.peg.2202, fig|287.6655.peg.3565, fig|287.6655.peg.3809, fig|287.6655.peg.4014, fig|287.6655.peg.2727